# beta-Lactam resistance - Granulicella sp. 5B5
KEGG pathway grb01501
Organism: Granulicella sp. 5B5 (Prokaryotes > Bacteria > Acidobacteriota > Granulicella)
The steps and any description are KEGG's general ones. This genome's genes are matched to them by orthology.
Only part of this genome's gene assignments is listed here.
Class: Human Diseases > Drug resistance: antimicrobial

The beta-lactam antibiotics are the most widely used group of antibiotics, which exert their effect by interfering with the structural crosslinking of peptidoglycans in bacterial cell walls. Over the past decades, a rapid increase in the number of beta-lactam-resistant clinical isolates is observed. Bacterial resistance to beta-lactam antibiotics can be achieved by any of the following strategies: producing inactivating enzymes called beta-lactamases, altering the beta-lactam targets of penicillin-binding proteins (PBPs), reducing transport of beta-lactams into the periplasmic space via changes in porins, and using the mechanisms for exclusion of beta-lactams by way of efflux pumps. Resistance may result from intrinsic properties of organisms, through gene mutations, and through plasmid- and transposon-specified genes.

Interactions and regulation (reference wiring, genes placed by orthology):
* Key: -> activation, -| inhibition, => induced expression, =| repressed expression, --- binding, -+- dissociation, ..> indirect effect, -/- lost interaction, ... state change.
* bla -| beta-Lactam antibiotics
* beta-Lactam antibiotics -| mrdA; GOB94_03605 [oprM]
* beta-Lactam antibiotics -> GOB94_01575 [blaR1]

Genes:
* GOB94_01575: hypothetical protein [K02172]
* mrdA (GOB94_12725): penicillin-binding protein 2 [K05515; EC 3.4.16.4]
* bla (GOB94_10080): subclass B3 metallo-beta-lactamase [K17837; EC 3.5.2.6]
* GOB94_03605: efflux transporter outer membrane subunit [K18139]
